Oxidative phosphorylation in Saccharomyces cerevisiae S288C
Subsystem of The Consensus Genome-Scale Metabolic Model of Yeast (vttresearch/Comp2GPR), a genome-scale metabolic model of Saccharomyces cerevisiae S288C. It holds 15 reactions and 68 genes.

1. ATP synthase (r_0226), EC 3.6.3.14
   ADP [mitochondrion] + 3 H+ [cytoplasm] + phosphate [mitochondrion] → ATP [mitochondrion] + 2 H+ [mitochondrion] + H2O [mitochondrion]
   Genes: ATP2 and ATP6 and ATP4 and ATP1 and ATP5 and ATP15 and ATP7 and ATP3 and OLI1 and TIM11 and ATP18 and ATP19 and ATP17 and ATP16 and ATP20 and ATP14
   Evidence: PMID 6223276, 10576729

2. inorganic diphosphatase (r_0568), EC 3.6.1.1
   diphosphate + H2O → H+ + 2 phosphate  (cytoplasm)
   Genes: IPP1
   Evidence: PMID 8224193

3. inorganic diphosphatase (r_0569), EC 3.6.1.1
   diphosphate + H2O → H+ + 2 phosphate  (mitochondrion)
   Genes: PPA2
   Evidence: PMID 1648084

4. NADH dehydrogenase, cytosolic/mitochondrial (r_0770), EC 1.6.5.9
   H+ [cytoplasm] + NADH [cytoplasm] + ubiquinone-6 [mitochondrion] → NAD [cytoplasm] + ubiquinol-6 [mitochondrion]
   Genes: NDE2 or NDE1
   Evidence: PMID 9733747

5. NADH:ubiquinone oxidoreductase (r_0773), EC 1.6.5.9
   H+ + NADH + ubiquinone-6 → NAD + ubiquinol-6  (mitochondrion)
   Genes: NDI1

6. V-ATPase, Golgi (r_1085), EC 3.1.-.-, 3.6.3.14
   ATP [cytoplasm] + H+ [cytoplasm] + H2O [cytoplasm] → ADP [cytoplasm] + 2 H+ [Golgi] + phosphate [cytoplasm]
   Genes: (VMA2 and VMA9 and VMA1 and VMA3 and VMA8 and VMA7 and VOA1 and VMA16 and VMA10 and VMA5 and VMA6 and STV1 and VMA4 and VMA11 and VMA13 and YPR170W-B) or (VMA2 and VMA9 and VMA1 and VMA3 and VMA8 and VMA7 and VOA1 and VMA16 and VMA10 and VMA5 and VMA6 and VPH1 and VMA4 and VMA11 and VMA13 and YPR170W-B)
   Evidence: PMID 11278748, 11836511

7. V-ATPase, vacuole (r_1086), EC 3.1.-.-, 3.6.3.14
   ATP [cytoplasm] + H+ [cytoplasm] + H2O [cytoplasm] → ADP [cytoplasm] + 2 H+ [vacuole] + phosphate [cytoplasm]
   Genes: (VMA2 and VMA9 and VMA1 and VMA3 and VMA8 and VMA7 and VOA1 and VMA16 and VMA10 and VMA5 and VMA6 and STV1 and VMA4 and VMA11 and VMA13 and YPR170W-B) or (VMA2 and VMA9 and VMA1 and VMA3 and VMA8 and VMA7 and VOA1 and VMA16 and VMA10 and VMA5 and VMA6 and VPH1 and VMA4 and VMA11 and VMA13 and YPR170W-B)
   Evidence: PMID 11278748, 11836511

8. polyphosphate polymerase, c (r_4722), EC 2.7.4.1
   2 ATP [cytoplasm] + H2O [cytoplasm] → 2 ADP [cytoplasm] + H+ [cytoplasm] + polyphosphate [vacuole]
   Genes: VTC1 and VTC4 and VTC3
   Note: Volatile esters and polyphosphate curation (PR #337)

9. polyphosphate phosphohydrolase, v (r_4723), EC 3.6.1.10, 3.6.1.11
   H2O + polyphosphate ⇌ H+ + 2 phosphate  (vacuole)
   Genes: PPX1 or PPN1
   Note: Volatile esters and polyphosphate curation (PR #337)

10. polyphosphate phosphohydrolase, m (r_4724), EC 3.6.1.10, 3.6.1.11
   H2O + polyphosphate ⇌ H+ + 2 phosphate  (mitochondrion)
   Genes: PPX1 or PPN1
   Note: Volatile esters and polyphosphate curation (PR #337)

11. polyphosphate phosphohydrolase, n (r_4725), EC 3.6.1.10, 3.6.1.11
   H2O + polyphosphate ⇌ H+ + 2 phosphate  (nucleus)
   Genes: PPX1 or PPN1
   Note: Volatile esters and polyphosphate curation (PR #337)

12. ferrocytochrome-c:hydrogen-peroxide oxidoreductase (r_0437), EC 1.11.1.5
   2 ferrocytochrome c + hydrogen peroxide → 2 ferricytochrome c + 2 H2O  (mitochondrion)
   Genes: (CYC7 and CCP1) or (CYC1 and CCP1)
   Note: MetaNetX ID curated (PR #220)

13. ubiquinol:ferricytochrome c reductase (r_0439), EC 1.10.2.2
   2 ferricytochrome c [mitochondrion] + 1.266 H+ [mitochondrion] + ubiquinol-6 [mitochondrion] → 2 ferrocytochrome c [mitochondrion] + 2.532 H+ [cytoplasm] + ubiquinone-6 [mitochondrion]
   Genes: QCR6 and QCR7 and COB and CYT1 and COR1 and QCR2 and RIP1 and QCR8 and QCR9 and QCR10

14. ferrocytochrome-c:oxygen oxidoreductase (r_0438), EC 1.9.3.1
   ferrocytochrome c [mitochondrion] + 1.266 H+ [mitochondrion] + 0.25 oxygen [mitochondrion] → ferricytochrome c [mitochondrion] + 0.633 H+ [cytoplasm] + 0.5 H2O [mitochondrion]
   Genes: (COX1 and COX2 and COX3 and COX9 and COX4 and COX13 and COX6 and COX12 and COX8 and COX7 and COX5A) or (COX1 and COX2 and COX3 and COX9 and COX4 and COX13 and COX6 and COX5B and COX12 and COX8 and COX7)
   Evidence: PMID 21964735
   Note: MetaNetX ID curated (PR #220)

15. thiosulfate:ferricytochrome-c oxidoreductase (r_4382), EC 1.8.2.2
   2 ferricytochrome c [mitochondrion] + 2 thiosulfate [cytoplasm] ⇌ 2 ferrocytochrome c [mitochondrion] + tetrathionate [cytoplasm]
   Note: added after the Biolog update (PR #149); R00029;tetrathionate_S Source | MetaNetX ID curated (PR #220) | KEGG ID curated (PR #220) | model.S(2597,3743) curated (PR #222) | model.S(2598,3743) curated (PR #222)

Genes: ATP2, ATP6, ATP4, ATP1, ATP5, ATP15, ATP7, ATP3, OLI1, TIM11, ATP18, ATP19, ATP17, ATP16, ATP20, ATP14, CYC7, CCP1, CYC1, COX1, COX2, COX3, COX9, COX4, COX13, COX6, COX12, COX8, COX7, COX5A, COX5B, QCR6, QCR7, COB, CYT1, COR1, QCR2, RIP1, QCR8, QCR9, QCR10, IPP1, PPA2, NDE2, NDE1, NDI1, VMA2, VMA9, VMA1, VMA3, VMA8, VMA7, VOA1, VMA16, VMA10, VMA5, VMA6, STV1, VMA4, VMA11, VMA13, YPR170W-B, VPH1, VTC1, VTC4, VTC3, PPX1, PPN1